One subsystem of SRR9205993.asm1 (Gibbons-Lab/2021_microbiome_course_data), a genome-scale metabolic model of an organism or community that the file does not name: 20 reactions and 16 genes.
The model file names no subsystems; reactions are grouped by the subsystem or pathway that their identifiers have in BiGG, VMH, KEGG or MetaCyc, so a group may be only a fragment of its pathway.

1. 3-hydroxyisobutyryl-CoA hydrolase, EC 3.1.2.4
   (S)-3-Hydroxyisobutyryl-CoA + H2O → 3-Hydroxy-2-methylpropanoate + CoA + H+  (cytosol)

2. Acyl CoA dehydrogenase  isobutyryl CoA, EC 1.3.99.2
   2 Isobutyryl-CoA + O2 → 2 2-Methylprop-2-enoyl-CoA + 2 H2O  (cytosol)

3. Dihydroxy-acid dehydratase (2,3-dihydroxy-3-methylbutanoate), EC 4.2.1.9
   (R)-2,3-Dihydroxy-3-methylbutanoate → 3-Methyl-2-oxobutanoate + H2O  (cytosol)
   Genes: k141_21_76

4. 2-isopropylmalate synthase, EC 2.3.3.13
   3-Methyl-2-oxobutanoate + Acetyl-CoA + H2O → 3-Carboxy-3-hydroxy-4-methylpentanoate + CoA + H+  (cytosol)
   Genes: k141_33_34 or k141_43_302

5. 2-isopropylmalate hydratase, EC 4.2.1.33
   2-Isopropylmaleate + H2O ⇌ 3-Carboxy-3-hydroxy-4-methylpentanoate  (cytosol)
   Genes: k141_7_89 or k141_7_90 or (k141_7_89 and k141_7_90)

6. Valine transaminase, EC 2.6.1.42, 2.6.1.6
   2-Oxoglutarate + L-Valine ⇌ 3-Methyl-2-oxobutanoate + L-Glutamate  (cytosol)
   Genes: k141_7_151

7. Valine-pyruvate aminotransferase, EC 2.6.1.66
   3-Methyl-2-oxobutanoate + L-Alanine ⇌ Pyruvate + L-Valine  (cytosol)
   Genes: k141_37_238

8. 2-aceto-2-hydroxybutanoate synthase, EC 2.2.1.6
   2-Oxobutanoate + H+ + Pyruvate → (S)-2-Aceto-2-hydroxybutanoate + CO2  (cytosol)
   Genes: k141_24_36 or k141_37_73 or k141_7_240 or (k141_37_73 and k141_7_240)

9. Ketol-acid reductoisomerase (2-Acetolactate), EC 1.1.1.86
   (S)-2-Aceto-2-hydroxybutanoate + H+ + NADPH ⇌ (R)-2,3-Dihydroxy-3-methylpentanoate + NADP+  (cytosol)
   Genes: k141_5_36

10. Dihydroxy-acid dehydratase (2,3-dihydroxy-3-methylpentanoate), EC 4.2.1.9
   (R)-2,3-Dihydroxy-3-methylpentanoate → (S)-3-Methyl-2-oxopentanoate + H2O  (cytosol)
   Genes: k141_21_76

11. Isoleucine transaminase, EC 2.6.1.42
   2-Oxoglutarate + L-Isoleucine ⇌ (S)-3-Methyl-2-oxopentanoate + L-Glutamate  (cytosol)
   Genes: k141_7_151

12. Leucine transaminase, EC 2.6.1.42, 2.6.1.6, 2.6.1.67
   2-Oxoglutarate + L-Leucine ⇌ 4-Methyl-2-oxopentanoate + L-Glutamate  (cytosol)
   Genes: k141_7_151

13. Acetolactate synthase, EC 2.2.1.6
   H+ + 2 Pyruvate → (S)-2-Acetolactate + CO2  (cytosol)
   Genes: k141_37_73 or k141_7_2 or k141_7_240 or (k141_37_73 and k141_7_240)

14. Ketol-acid reductoisomerase (2,3-dihydroxy-3-methylbutanoate), EC 1.1.1.383, 1.1.1.86
   (R)-2,3-Dihydroxy-3-methylbutanoate + NADP+ ⇌ (S)-2-Acetolactate + H+ + NADPH  (cytosol)
   Genes: k141_5_36

15. 3-isopropylmalate dehydrogenase, EC 1.1.1.85
   3-Carboxy-2-hydroxy-4-methylpentanoate + NAD+ → 3-Carboxy-4-methyl-2-oxopentanoate + H+ + NADH  (cytosol)
   Genes: k141_43_152 or k141_7_216

16. 2-Oxo-4-methyl-3-carboxypentanoate decarboxylation, EC 1.1.1.85
   3-Carboxy-4-methyl-2-oxopentanoate + H+ → 4-Methyl-2-oxopentanoate + CO2  (cytosol)
   Genes: k141_43_152 or k141_7_216 (can also be spontaneous)

17. 3-isopropylmalate dehydratase, EC 4.2.1.33
   3-Carboxy-2-hydroxy-4-methylpentanoate ⇌ 2-Isopropylmaleate + H2O  (cytosol)
   Genes: k141_7_89 or k141_7_90 or (k141_7_89 and k141_7_90)

18. Methylmalonate semialdehyde dehydrogenase, EC 1.2.1.27
   2-Methyl-3-oxopropanoate + CoA + NAD+ → CO2 + NADH + Propanoyl-CoA  (cytosol)
   Genes: k141_43_340

19. L-threonine deaminase, EC 4.3.1.19
   L-Threonine → 2-Oxobutanoate + Ammonium  (cytosol)
   Genes: k141_12_17 or k141_37_73 or k141_7_2

20. Isoleucine biosynthesi step i
   2-Oxobutanoate + Hydroxy ethyl Thiamin diphosphate → (S)-2-Aceto-2-hydroxybutanoate + Thiamine diphosphate  (cytosol)
   Genes: k141_37_73

Subsystem: Valine, leucine, and isoleucine metabolism